output_pathwaytools_CFT073 (PaulineGHG/aucomana): L-ornithine biosynthesis II
Organism: an organism or community that the file does not name
4 reactions and 4 genes.

1. Putative glutamate dehydrogenase
   NAD(P)+ + H2O + L-glutamate <=> NAD(P)H + 2-oxoglutarate + ammonium + H+  (cytosol)
   Genes: c0018

2. Ornithine--oxo-glutarate aminotransferase
   L-ornithine + 2-oxoglutarate <=> L-glutamate + L-glutamate-5-semialdehyde  (cytosol)
   Genes: c3828

3. Glutamate 5-kinase
   L-glutamate + ATP => γ-L-glutamyl 5-phosphate + ADP  (cytosol)
   Genes: c0389

4. Gamma-glutamyl phosphate reductase
   γ-L-glutamyl 5-phosphate + NADPH + H+ => phosphate + NADP+ + L-glutamate-5-semialdehyde  (cytosol)
   Genes: c0390